Model Exported from COBRA Toolbox (emilpaulitz/PCM): THF biosynthesis
Organism: an organism or community that the file does not name
6 reactions and 7 genes.

1. Tr_THF
   5,6,7,8-Tetrahydrofolate [cytosol] + THF biosynthesis ex-/import constraint [chloroplast] <-> 5,6,7,8-Tetrahydrofolate [chloroplast]

2. Folylpolyglutamate synthase, second glutamate, EC 6.3.2.17
   Adenosine 5-triphosphate + Glutamate + 2 H+, proton + 5,6,7,8-Tetrahydrofolate <-> Adenosine 5-diphosphate + Orthophosphate + THF-L-glutamate; Tetrahydropteroyldiglutamate;  (chloroplast)
   KEGG R00942

3. Folylpolyglutamate synthase, third glutamate, EC 6.3.2.17
   Adenosine 5-triphosphate + Glutamate + THF-L-glutamate; Tetrahydropteroyldiglutamate; <-> Adenosine 5-diphosphate + Orthophosphate + Tetrahydropteroyltri-L-glutamate  (chloroplast)
   KEGG R04241

4. chorismate:L-glutamine aminotransferase; 2.6.1.85
   Glutamine + H+, proton + Chorismate -> Glutamate + 4-Amino-4-deoxychorismate  (chloroplast)
   KEGG R01716

5. 4-amino-4-deoxychorismate pyruvate-lyase; 4.1.3.38
   4-Amino-4-deoxychorismate -> Pyruvate + H+, proton + 4-Aminobenzoate; p-ABA  (chloroplast)
   Genes: (At1g24807 and At2g29690 and At3g55870 and lcl_NC_045147.1_prot_XP_031496909.1_1362) or (At1g24909 and At2g29690 and At3g55870 and lcl_NC_045147.1_prot_XP_031496909.1_1362) or (At1g25220 and At2g29690 and At3g55870 and lcl_NC_045147.1_prot_XP_031496909.1_1362) or (At1g24807 and At2g29690 and At5g05730 and lcl_NC_045147.1_prot_XP_031496909.1_1362) or (At1g24909 and At2g29690 and At5g05730 and lcl_NC_045147.1_prot_XP_031496909.1_1362) or (At1g25220 and At2g29690 and At5g05730 and lcl_NC_045147.1_prot_XP_031496909.1_1362)
   KEGG R05553

6. p-ABA transporter, precursor for THF production
   4-Aminobenzoate; p-ABA [chloroplast] -> 4-Aminobenzoate; p-ABA [cytosol] + THF biosynthesis ex-/import constraint [chloroplast]

Genes: At1g24807, At2g29690, At3g55870, lcl_NC_045147.1_prot_XP_031496909.1_1362, At1g24909, At1g25220, At5g05730